One subsystem of KBase model GCF_000347595.1, a genome-scale metabolic model of Bibersteinia trehalosi USDA-ARS-USMARC-192: 4 reactions and 3 genes.
The model file names no subsystems; reactions are grouped by the subsystem or pathway that their identifiers have in BiGG, VMH, KEGG or MetaCyc, so a group may be only a fragment of its pathway.

- L-ribulose-5-phosphate ⇌ D-Xylulose5-phosphate in the cytosol. L-ribulose-5-phosphate 4-epimerase (EC 5.1.3.4), encoded by WQG_RS00785.
- UTP + Glucose-1-phosphate ⇌ PPi + UDP-glucose in the cytosol. UTP:alpha-D-glucose-1-phosphate uridylyltransferase (EC 2.7.7.9), encoded by WQG_RS05690.
- NADP + 3-Dehydro-L-gulonate ⇌ NADPH + H+ + 2,3-Dioxo-L-gulonate in the cytosol. 3-Dehydro-L-gulonate:NADP+ 2-oxidoreductase (EC 1.1.1.130), encoded by WQG_RS11045.
- NAD + 3-Dehydro-L-gulonate ⇌ NADH + H+ + 2,3-Dioxo-L-gulonate in the cytosol. 3-Dehydro-L-gulonate:NAD+ 2-oxidoreductase (EC 1.1.1.130), encoded by WQG_RS11045.

Genes: WQG_RS00785, WQG_RS05690, WQG_RS11045

Subsystem: Pentose and glucuronate interconversions